PWY-8425 in Nostoc punctiforme
Subsystem of Nostoc-punctiforme (paromita98/RECONSTRUCTION-OF-GENOME-SCALE-METABOLIC-MODEL), a genome-scale metabolic model of Nostoc punctiforme. It holds 11 reactions and 3 genes.

- 2 Acetyl-CoA <=> CoA + Acetoacetyl-CoA in the cytosol. Acetyl-CoA:acetyl-CoA C-acetyltransferase (EC 2.3.1.16, 2.3.1.9), no gene assigned.
- H+ + NADPH + Acetoacetyl-CoA => NADP + (R)-3-Hydroxybutanoyl-CoA in the cytosol. (R)-3-Hydroxybutanoyl-CoA:NADP+ oxidoreductase (EC 1.1.1.36), encoded by NC_010628_1_2895651_2896391 or NC_010628_1_6892136_6891249.
- 2 H+ + NADPH + Acetoacetyl-CoA => NADP + 3-Hydroxybutanoyl-CoA in the cytosol. (S)-3-Hydroxybutanoyl-CoA:NADP+ oxidoreductase (EC 1.1.1.36), encoded by NC_010628_1_2895651_2896391 or NC_010628_1_4313345_4312551 or NC_010628_1_6892136_6891249.
- NAD + M_3_Hydroxybutyryl_CoA <=> 2 H+ + NADH + Acetoacetyl-CoA in the cytosol. 3_Hydroxybutyryl_CoA_reductase (EC 1.1.1.36), encoded by NC_010628_1_2895651_2896391 or NC_010628_1_6892136_6891249.
- Acetyl-CoA + Butyryl-CoA <=> CoA + 3-Oxohexanoyl-CoA in the cytosol. butanoyl-CoA:acetyl-CoA C-butanoyltransferase (EC 2.3.1.16), no gene assigned.
- H+ + NADPH + 3-Oxohexanoyl-CoA <=> NADP + (R)-Hydroxyhexanoyl-CoA in the cytosol. (3R)-3-Hydroxyacyl-CoA:NADP+ oxidoreductase (EC 1.1.1.36), encoded by NC_010628_1_2895651_2896391 or NC_010628_1_6892136_6891249.
- NADP + (R)-3-Hydroxyacyl-CoA <=> H+ + NADPH + 3-Oxoacyl-CoA in the cytosol. (3R)-3-Hydroxyacyl-CoA:NADP+ oxidoreductase (EC 1.1.1.36), encoded by NC_010628_1_2895651_2896391 or NC_010628_1_6892136_6891249.
- H+ + NADPH + 3-Oxodecanoyl-CoA <=> NADP + (R)-Hydroxydecanoyl-CoA in the cytosol. (3R)-3-Hydroxyacyl-CoA:NADP+ oxidoreductase (EC 1.1.1.36), encoded by NC_010628_1_2895651_2896391 or NC_010628_1_6892136_6891249.
- H+ + NADPH + 3-Oxododecanoyl-CoA <=> NADP + (R)-3-Hydroxydodecanoyl-CoA in the cytosol. (R)-Hydroxyacyl-CoA:NADP oxidoreductase (EC 1.1.1.36), encoded by NC_010628_1_2895651_2896391 or NC_010628_1_6892136_6891249.
- H+ + NADPH + 3-Oxotetradecanoyl-CoA <=> NADP + (R)-3-hydroxytetradecanoyl-coa in the cytosol. (3R)-3-Hydroxyacyl-CoA:NADP+ oxidoreductase (EC 1.1.1.36), encoded by NC_010628_1_2895651_2896391 or NC_010628_1_6892136_6891249.
- H+ + NADPH + 3-Oxooctanoyl-CoA <=> NADP + (R)-Hydroxyoctanoyl-CoA in the cytosol. (3R)-3-Hydroxyacyl-CoA:NADP+ oxidoreductase (EC 1.1.1.36), encoded by NC_010628_1_2895651_2896391 or NC_010628_1_6892136_6891249.

Genes: NC_010628_1_2895651_2896391, NC_010628_1_6892136_6891249, NC_010628_1_4313345_4312551